AGORA2 Streptococcus agalactiae STIR CD 24: Aminosugar metabolism
Organism: Streptococcus agalactiae STIR CD 24
18 reactions and 31 genes.

reaction | equation | compartment | EC | gene rule | PMID
Hexosaminidase | N,N-diacetylchitobiose + H2O ⇌ 2 N-acetyl-D-glucosamine | cytosol | 3.2.1.52 | SAG0128_RS116370 | -
N-Acetylglucosamine Kinase | N-acetyl-D-glucosamine + ATP → N-acetyl-D-glucosamine 6-phosphate(2-) + ADP + H+ | cytosol | 2.7.1.59 | - | -
Phosphoacetylglucosamine Mutase | N-acetyl-D-glucosamine 6-phosphate(2-) ⇌ N-Acetyl-D-glucosamine 1-phosphate | cytosol | 5.4.2.3 | SAG0128_RS114070 or SAG0128_RS04090 or SAG0128_RS04350 or WP_000077185.1 or WP_000077213.1 or WP_000530455.1 or SAG0128_RS111045 or WP_000530452.1 | -
UDP-N-Acetylglucosamine Diphosphorylase | N-Acetyl-D-glucosamine 1-phosphate + H+ + UTP → Diphosphate + UDP-N-acetyl-alpha-D-glucosamine(2-) | cytosol | 2.7.7.23 | 1154852.3.17_5_4.peg | -
UDP-N-acetylglucosamine 2-epimerase | UDP-N-acetyl-alpha-D-glucosamine(2-) ⇌ UDP-N-acetyl-D-mannosamine | cytosol | 5.1.3.14 | SAG0128_RS115015 or WP_000717630.1 | -
beta-1,4-N-acetylmannosaminyltransferase | UDP-N-acetyl-D-mannosamine + Undecaprenyl diphospho N-acetyl-glucosamine ⇌ N-Acetyl-beta-D-mannosaminyl-1,4-N-acetyl-D- glucosaminyldiphosphoundecaprenol + H+ + UDP | cytosol | 2.4.1.187 | - | -
UDP-N-acetyl-D-glucosamine 2-epimerase (Hydrolysis) | H2O + UDP-N-acetyl-alpha-D-glucosamine(2-) ⇌ N-acetyl-D-mannosamine + H+ + UDP | cytosol | 3.2.1.183, 5.1.3.14, 5.1.3.7 | SAG0128_RS115015 or WP_000717630.1 | -
N-acetylneuraminate synthase | N-acetyl-D-mannosamine + H2O + Phosphoenolpyruvate → N-acetylneuraminate + phosphate | cytosol | 2.5.1.56, 4.1.3.19 | WP_000262522.1 or SAG0128_RS115010 | -
N-Acetylneuraminate lyase | N-acetylneuraminate → N-acetyl-D-mannosamine + Pyruvate | cytosol | 4.1.3.3 | (SAG0128_RS111690 or WP_000654092.1) or (WP_000654092.1 or SAG0128_RS111690) | -
N-Acetyl-D-Mannosamine Kinase | N-acetyl-D-mannosamine + ATP → N-acetyl-D-mannosamine 6-phosphate(2-) + ADP + H+ | cytosol | 2.7.1.60 | SAG0128_RS111685 | -
N-acetylmannosamine 6-phosphate epimerase | N-acetyl-D-mannosamine 6-phosphate(2-) ⇌ N-acetyl-D-glucosamine 6-phosphate(2-) | cytosol | 5.1.3.9 | SAG0128_RS111720 or QOR44_RS00335 | -
N-Acetylglucosamine-6-Phosphate Deacetylase | N-acetyl-D-glucosamine 6-phosphate(2-) + H2O → Acetate + D-Glucosamine 6-phosphate | cytosol | 3.5.1.25 | SAG0128_RS115555 or nagA | -
Glucosamine-6-Phosphate Deaminase | D-Glucosamine 6-phosphate + H2O → D-Fructose 6-phosphate + Ammonium | cytosol | 3.5.99.6 | WP_001263956.1 or SAG0128_RS118360 | -
Glutamine-Fructose-6-Phosphate Transaminase | D-Fructose 6-phosphate + L-glutamine → D-Glucosamine 6-phosphate + L-glutamate | cytosol | 2.6.1.16 | 1154852.3.1641.peg | -
CMP Sialic Acid Synthase | N-acetylneuraminate + CTP → CMP-N-acetyl-beta-neuraminate(2-) + Diphosphate | cytosol | 2.7.7.43 | SAG0128_RS115025 | -
UDP-N-Acetylglucosamine 4-Epimerase | UDP-N-acetyl-alpha-D-glucosamine(2-) ⇌ UDP-N-acetyl-D-galactosamine(2-) | cytosol | 5.1.3.7 | SAG0128_RS119440 or SAG0128_RS116405 | -
UDP-N-acetylglucosamine 1-carboxyvinyltransferase (EC 2.5.1.7) | Phosphoenolpyruvate + UDP-N-acetyl-alpha-D-glucosamine(2-) ⇌ phosphate + UDP-N-acetyl-3-O-(1-carboxyvinyl)-D-glucosamine | cytosol | 2.5.1.7 | murA or WP_001226242.1 or SAG0128_RS118055 or SAG0128_RS118170 | -
UDPglucosamine 4-epimerase | UDP-glucosamine ⇌ UDP-galactosamine | cytosol | - | SAG0128_RS119440 or SAG0128_RS116405 | -

Genes: SAG0128_RS114070, SAG0128_RS04090, SAG0128_RS04350, WP_000077185.1, WP_000077213.1, WP_000530455.1, SAG0128_RS111045, WP_000530452.1, WP_000262522.1, SAG0128_RS115010, SAG0128_RS111690, WP_000654092.1, SAG0128_RS115555, nagA, SAG0128_RS116370, SAG0128_RS111720, QOR44_RS00335, SAG0128_RS111685, SAG0128_RS115025, SAG0128_RS119440, SAG0128_RS116405, WP_001263956.1, SAG0128_RS118360, 1154852.3.1641.peg, SAG0128_RS115015, WP_000717630.1, murA, WP_001226242.1, SAG0128_RS118055, SAG0128_RS118170, 1154852.3.17_5_4.peg